One subsystem of KBase model GCF_001267155.1, a genome-scale metabolic model of Spiroplasma litorale: 4 reactions and 1 gene.
The model file names no subsystems; reactions are grouped by the subsystem or pathway that their identifiers have in BiGG, VMH, KEGG or MetaCyc, so a group may be only a fragment of its pathway.

1. 2C-methyl-D-erythritol 2,4 cyclodiphosphate dehydratase
   NADH + H+ + 2-C-methyl-D-erythritol2-4-cyclodiphosphate -> H2O + NAD + 1-Hydroxy-2-methyl-2-butenyl 4-diphosphate  (cytosol)
   Genes: SLITO_RS04390

2. S-adenosylmethione:2-demethylmenaquinone methyltransferase
   S-Adenosyl-L-methionine + 2-Demethylmenaquinone 8 -> S-Adenosyl-homocysteine + H+ + Menaquinone 8  (cytosol)

3. thiazole phosphate synthesis
   ATP + L-Tyrosine + L-Cysteine + 1-deoxy-D-xylulose5-phosphate -> H2O + CO2 + PPi + AMP + L-Alanine + 2 H+ + 4-Methyl-5--2-phosphoethyl-thiazole + 4-Hydroxy-benzylalcohol  (cytosol)

4. protoporphyrinogen oxidase (anaerobic), EC 1.3.3.4
   3 Fumarate + ProtoporphyrinogenIX -> 3 Succinate + Protoporphyrin  (cytosol)

Subsystem: Cofactor and Prosthetic Group Biosynthesis